Cardiolipin Biosynthesis CL(12:0/i-12:0/i-15:0/i-19:0) (SMP0267408)

Organism: Mus musculus
Category: Metabolite Pathway / Metabolic

Description
Cardiolipin (CL) is an important component of the inner mitochondrial membrane where it constitutes about 20% of the total lipid composition. It is essential for the optimal function of numerous enzymes that are involved in mitochondrial energy metabolism (Wikipedia). Cardiolipin biosynthesis occurs mainly in the mitochondria, but there also exists an alternative synthesis route for CDP-diacylglycerol that takes place in the endoplasmic reticulum. This second route may supplement this pathway. All membrane-localized enzymes are coloured dark green in the image. First, dihydroxyacetone phosphate (or glycerone phosphate) from glycolysis is used by the cytosolic enzyme glycerol-3-phosphate dehydrogenase [NAD(+)] to synthesize sn-glycerol 3-phosphate. Second, the mitochondrial outer membrane enzyme glycerol-3-phosphate acyltransferase esterifies an acyl-group to the sn-1 position of sn-glycerol 3-phosphate to form 1-acyl-sn-glycerol 3-phosphate (lysophosphatidic acid or LPA). Third, the enzyme 1-acyl-sn-glycerol-3-phosphate acyltransferase converts LPA into phosphatidic acid (PA or 1,2-diacyl-sn-glycerol 3-phosphate) by esterifying an acyl-group to the sn-2 position of the glycerol backbone. PA is then transferred to the inner mitochondrial membrane to continue cardiolipin synthesis. Fourth, magnesium-dependent phosphatidate cytidylyltransferase catalyzes the conversion of PA into CDP-diacylglycerol. Fifth, CDP-diacylglycerol--glycerol-3-phosphate 3-phosphatidyltransferase synthesizes phosphatidylglycerophosphate (PGP). Sixth, phosphatidylglycerophosphatase and protein-tyrosine phosphatase dephosphorylates PGP to form phosphatidylglycerol (PG). Last, cardiolipin synthase catalyzes the synthesis of cardiolipin by transferring a phosphatidyl group from a second CDP-diacylglycerol to PG. It requires a divalent metal cation cofactor.

Reactions among these elements
1. Dihydroxyacetone phosphate + NADH => Glycerol 3-phosphate + NAD; enzyme: Glycerol-3-phosphate dehydrogenase [NAD(+)], cytoplasmic (Gpd1)
2. Lauroyl-CoA + Glycerol 3-phosphate => Coenzyme A + LysoPA(12:0/0:0); enzyme: Glycerol-3-phosphate acyltransferase (Gpam), glycerol-3-phosphate acyltransferase

Proteins
Glycerol-3-phosphate dehydrogenase [NAD(+)], cytoplasmic (Gpd1, P13707); Glycerol-3-phosphate dehydrogenase [NAD(+)], cytoplasmic (Gpd1, Q5DTS5); 1-Acyl-sn-glycerol-3-phosphate acyltransferase epsilon (Agpat5, Q9D1E8); 1-acyl-sn-glycerol-3-phosphate acyltransferase epsilon (Agpat5, Q8CGN6); Phosphatidate cytidylyltransferase 2 (Cds2, Q99L43); Phosphatidate cytidylyltransferase 2 (Cds2, Q6NSU1); CDP-diacylglycerol--glycerol-3-phosphate 3-phosphatidyltransferase, mitochondrial (Pgs1, Q8BHF7); CDP-diacylglycerol--glycerol-3-phosphate 3-phosphatidyltransferase, mitochondrial (Pgs1, Q8R4R7); Phosphatidylglycerophosphatase and protein-tyrosine phosphatase 1 (Ptpmt1, Q66GT5); Phosphatidylglycerophosphatase and protein-tyrosine phosphatase 1 (Ptpmt1, Q9D622); Glycerol-3-phosphate acyltransferase; Cardiolipin synthase

Genes in the diagram
Gpam, Crls1

Metabolites
CDP-DG(i-15:0/i-19:0); Coenzyme A; Cytidine monophosphate; Cytidine triphosphate; Dihydroxyacetone phosphate; Glycerol 3-phosphate; Hydrogen Ion; Isododecanoyl-CoA; Lauroyl-CoA; LysoPA(12:0/0:0); NAD; NADH; PG(16:0/16:0); Phosphate; Pyrophosphate; Water

References
PMID 3027100, PMID 3755721, PMID 3015943, PMID 1721057, PMID 16682971, PMID 16141072